KBase model GCF_000270205.1: genome-scale metabolic model of Candidatus Arthromitus sp. SFB-mouse-Japan

The model has 847 reactions, 851 metabolites and 360 genes. Metabolites by compartment: cytosol 779, extracellular space 72.
The model file names no subsystems; reactions are grouped by the subsystem or pathway that their identifiers have in BiGG, VMH, KEGG or MetaCyc, so a group may be only a fragment of its pathway.

Subsystems (reactions, genes):
- Reactions with no subsystem: 219, 143
- Glycerophospholipid metabolism: 84, 8
- Exchange and demand reactions: 73, 0
- Transport: 46, 23
- Purine metabolism: 36, 17
- Pyrimidine metabolism: 29, 22
- Fatty acid biosynthesis: 26, 9
- Transport, Inner Membrane: 20, 15
- Porphyrin and chlorophyll metabolism: 18, 3
- Amino sugar and nucleotide sugar metabolism: 15, 16
- Glycolysis / Gluconeogenesis: 14, 14
- Pantothenate and CoA biosynthesis: 12, 3
- Phenylalanine, tyrosine and tryptophan biosynthesis: 11, 7
- Pentose phosphate pathway: 11, 10
- Nicotinate and nicotinamide metabolism: 11, 6
- Ubiquinone and other terpenoid-quinone biosynthesis: 11, 1
- Terpenoid backbone biosynthesis: 10, 6
- Lysine biosynthesis: 9, 6
- Arginine and proline metabolism: 9, 8
- Glycine, serine and threonine metabolism: 9, 6
- Alanine, aspartate and glutamate metabolism: 9, 10
- Riboflavin metabolism: 9, 1
- Cysteine and methionine metabolism: 8, 4
- Valine, leucine and isoleucine degradation: 8, 1
- Inorganic Ion Transport and Metabolism: 7, 8
- Cofactor and Prosthetic Group Biosynthesis: 6, 3
- Peptidoglycan biosynthesis: 5, 3
- One carbon pool by folate: 5, 3
- Pyruvate metabolism: 5, 5
- Histidine metabolism: 5, 1
- Nitrogen metabolism: 5, 1
- Alternate Carbon Metabolism: 4, 6
- Thiamine metabolism: 4, 3
- Folate biosynthesis: 4, 0
- Starch and sucrose metabolism: 3, 5
- Fructose and mannose metabolism: 3, 4
- Pentose and glucuronate interconversions: 3, 2
- Propanoate metabolism: 3, 2
- D-Glutamine and D-glutamate metabolism: 3, 3
- Valine, leucine and isoleucine biosynthesis: 3, 0
- Tryptophan metabolism: 3, 0
- Lysine degradation: 2, 2
- Methane metabolism: 2, 4
- Vitamin B6 metabolism: 2, 3
- Taurine and hypotaurine metabolism: 2, 2
- Phenylalanine metabolism: 2, 1
- Carbon fixation in photosynthetic organisms: 2, 3
- Galactose metabolism: 2, 5
- Glyoxylate and dicarboxylate metabolism: 2, 2
- Glutathione metabolism: 2, 5
- D-Alanine metabolism: 2, 2
- Glycerolipid metabolism: 2, 2
- beta-Alanine metabolism: 2, 1
- Synthesis and degradation of ketone bodies: 2, 0
- Valine, leucine, and isoleucine metabolism: 2, 0
- superpathway of chorismate metabolism: 2, 0
- Fatty Acid Degradation: 2, 0
- Ascorbate and aldarate metabolism: 2, 0
- Transport, Vacuolar: 1, 0
- Streptomycin biosynthesis: 1, 1
- poly(ribitol phosphate) wall teichoic acid biosynthesis I (B. subtilis): 1, 1
- superpathway of phospholipid biosynthesis I (bacteria): 1, 1
- rubber biosynthesis: 1, 1
- Butanoate metabolism: 1, 1
- heterolactic fermentation: 1, 1
- Carbohydrates and related molecules: 1, 4
- superpathway of methylglyoxal degradation: 1, 1
- enterobacterial common antigen biosynthesis: 1, 1
- Selenocompound metabolism: 1, 1
- Central Metabolism: 1, 4
- Channel-type facilitator: 1, 2
- Nucleotide Metabolism: 1, 1
- Transport, Outer Membrane Porin: 1, 1
- sedoheptulose bisphosphate bypass: 1, 3
- pentose phosphate pathway (oxidative branch) I: 1, 1
- Transport, periplasmatic: 1, 4
- hydrogen oxidation II (aerobic, NAD): 1, 0
- Fatty acid synthesis: 1, 0
- Toluene degradation: 1, 0
- Citrate cycle (TCA cycle): 1, 0
- L-lysine biosynthesis I: 1, 0
- L-proline biosynthesis II (from arginine): 1, 0
- superpathway of purines degradation in plants: 1, 0
- Nucleotide Salvage Pathway: 1, 0
- Nucleotides and nucleic acids: 1, 0
- Teichoic acid biosynthesis: 1, 0
- Sulfur metabolism: 1, 0
- superpathway of branched chain amino acid biosynthesis: 1, 0
- Citric Acid Cycle: 1, 0
- Fatty Acid Metabolism: 1, 0
- UTP and CTP dephosphorylation II: 1, 0
- mixed acid fermentation: 1, 0
- Cell Envelope Biosynthesis: 1, 0

Biomass reaction GramPositiveBiomass auto biomass: 41.2914 ATP + 0.00793966 NAD + 0.00793966 NADP + 0.00793966 CoA + 0.00793966 FAD + 0.00793966 Pyridoxal phosphate + 0.00793966 S-Adenosyl-L-methionine + 0.261005 L-Glutamate + 0.00793966 Heme + 0.00793966 Mn2+ + 0.409331 Glycine + 0.00793966 Zn2+ + 0.267561 L-Alanine + 0.0424026 GTP + 0.323695 L-Lysine + 0.148326 L-Aspartate + 0.00793966 GSH + 0.00793966 Sulfate + 0.193398 L-Arginine + 0.0261242 CTP + 0.261005 L-Glutamine + 0.216753 L-Serine + 0.00793966 TPP + 0.00793966 Cu2+ + 0.113498 L-Methionine + 0.0282247 UTP + 0.00793966 Ca2+ + 0.0544956 L-Tryptophan + 0.176189 L-Phenylalanine + 41.257 H+ + 0.11104 L-Tyrosine + 0.056954 L-Cysteine + 0.00793966 Tetrahydrofolate + 0.00793966 Cl- + 0.34746 L-Leucine + 0.0192725 dATP + 0.00793966 Putrescine + 0.0819482 L-Histidine + 0.161028 L-Proline + 0.148326 L-Asparagine + 0.00793966 Co2+ + 0.307716 L-Valine + 0.186842 L-Threonine + 0.00793966 Calomide + 0.00793966 10-Formyltetrahydrofolate + 0.00793966 K+ + 0.00793966 Riboflavin + 0.00760687 dGTP + 0.00793966 Mg + 0.00793966 Spermidine + 0.270429 L-Isoleucine + 0.00793966 5-Methyltetrahydrofolate + 0.00760687 dCTP + 0.0192725 TTP + 0.00793966 Siroheme + 0.00180606 Bactoprenyl diphosphate + 0.00793966 Fe2+ + 0.00793966 fe3 + 0.00180606 tcam + 0.00793966 ACP + 0.00793966 2-Demethylmenaquinone 8 + 0.00793966 Menaquinone 8 + 0.00858713 phosphatidylethanolamine dioctadecanoyl + 0.00858713 Phosphatidylglycerol dioctadecanoyl + 0.00793966 Ubiquinone-8 + 0.00180606 Peptidoglycan polymer (n subunits) + 0.00180606 glycerol teichoic acid (n=45), linked, unsubstituted + 0.00180606 glycerol teichoic acid (n=45), linked, D-ala substituted + 0.00180606 glycerol teichoic acid (n=45), linked, glucose substituted + 0.00858713 Diisoheptadecanoylphosphatidylethanolamine + 0.00858713 Dianteisoheptadecanoylphosphatidylethanolamine + 0.00858713 Diisoheptadecanoylphosphatidylglycerol + 0.00858713 Dianteisoheptadecanoylphosphatidylglycerol + 0.00180606 Stearoyllipoteichoic acid (n=24), linked, unsubstituted + 0.00180606 Isoheptadecanoyllipoteichoic acid (n=24), linked, unsubstituted + 0.00180606 Anteisoheptadecanoyllipoteichoic acid (n=24), linked, unsubstituted + 0.00180606 Stearoyllipoteichoic acid (n=24), linked, glucose substituted + 0.00180606 Isoheptadecanoyllipoteichoic acid (n=24), linked, glucose substituted + 0.00180606 Anteisoheptadecanoyllipoteichoic acid (n=24), linked, glucose substituted + 0.00180606 Stearoyllipoteichoic acid (n=24), linked, N-acetyl-D-glucosamine + 0.00180606 Isoheptadecanoyllipoteichoic acid (n=24), linked, N-acetyl-D-glucosamine + 0.00180606 Anteisoheptadecanoyllipoteichoic acid (n=24), linked, N-acetyl-D-glucosamine + 0.00180606 Stearoyllipoteichoic acid (n=24), linked, D-alanine substituted + 0.00180606 Isoheptadecanoyllipoteichoic acid (n=24), linked, D-alanine substituted + 0.00180606 Anteisoheptadecanoyllipoteichoic acid (n=24), linked, D-alanine substituted + 0.00858713 Stearoylcardiolipin (B. subtilis) + 0.00858713 Isoheptadecanoylcardiolipin (B. subtilis) + 0.00858713 Anteisoheptadecanoylcardiolipin (B. subtilis) + Protein biosynthesis + DNA replication + RNA transcription => 45.354 H2O + 41.257 ADP + 41.2491 Phosphate + 0.184905 PPi + 0.00793966 Dimethylbenzimidazole + 0.00793966 Cobinamide + Biomass + 0.00793966 apo-ACP + 0.00722423 Peptidoglycan polymer (n-1 subunits)